# Cardiolipin Biosynthesis CL(a-13:0/a-15:0/i-18:0/25:0) (SMP0360755)

Organism: Homo sapiens
Category: Metabolite Pathway / Metabolic

## Reactions among these elements
1. Dihydroxyacetone phosphate + NADH => Glycerol 3-phosphate + NAD; catalyst: Glycerol-3-phosphate dehydrogenase [NAD(+)], cytoplasmic (GPD1)
2. Anteisotridecanoyl-CoA + Glycerol 3-phosphate => Coenzyme A + LysoPA(a-13:0/0:0); catalyst: Glycerol-3-phosphate acyltransferase (GPAM)
3. LysoPA(a-13:0/0:0) + Anteisopentadecanoyl-CoA => PA(a-13:0/a-15:0) + Coenzyme A; catalyst: 1-Acyl-sn-glycerol-3-phosphate acyltransferase epsilon (AGPAT5)
4. Cytidine triphosphate + PA(a-13:0/a-15:0) => Pyrophosphate + CDP-DG(a-13:0/a-15:0); catalyst: Phosphatidate cytidylyltransferase 2 (CDS2)
5. CDP-DG(a-13:0/a-15:0) + Glycerol 3-phosphate => PGP(a-13:0/a-15:0) + Cytidine monophosphate; catalyst: CDP-diacylglycerol--glycerol-3-phosphate 3-phosphatidyltransferase, mitochondrial (PGS1)

## Proteins
Glycerol-3-phosphate dehydrogenase [NAD(+)], cytoplasmic (GPD1, P21695); 1-Acyl-sn-glycerol-3-phosphate acyltransferase epsilon (AGPAT5, Q9NUQ2); Phosphatidate cytidylyltransferase 2 (CDS2, O95674); CDP-diacylglycerol--glycerol-3-phosphate 3-phosphatidyltransferase, mitochondrial (PGS1, Q32NB8); Phosphatidylglycerophosphatase and protein-tyrosine phosphatase 1 (PTPMT1, Q8WUK0); Cardiolipin synthase (CRLS1, Q9UJA2); Glycerol-3-phosphate acyltransferase

## Genes in the diagram
GPAM

## Metabolites
Anteisopentadecanoyl-CoA; Anteisotridecanoyl-CoA; CDP-DG(a-13:0/a-15:0); Coenzyme A; Cytidine monophosphate; Cytidine triphosphate; Dihydroxyacetone phosphate; Glycerol 3-phosphate; Hydrogen Ion; LysoPA(a-13:0/0:0); NAD; NADH; PA(a-13:0/a-15:0); PG(16:0/16:0); PGP(a-13:0/a-15:0); Phosphate; Pyrophosphate; Water

## Description
Cardiolipin (CL) is an important component of the inner mitochondrial membrane where it constitutes about 20% of the total lipid composition. It is essential for the optimal function of numerous enzymes that are involved in mitochondrial energy metabolism (Wikipedia). Cardiolipin biosynthesis occurs mainly in the mitochondria, but there also exists an alternative synthesis route for CDP-diacylglycerol that takes place in the endoplasmic reticulum. This second route may supplement this pathway. All membrane-localized enzymes are coloured dark green in the image. First, dihydroxyacetone phosphate (or glycerone phosphate) from glycolysis is used by the cytosolic enzyme glycerol-3-phosphate dehydrogenase [NAD(+)] to synthesize sn-glycerol 3-phosphate. Second, the mitochondrial outer membrane enzyme glycerol-3-phosphate acyltransferase esterifies an acyl-group to the sn-1 position of sn-glycerol 3-phosphate to form 1-acyl-sn-glycerol 3-phosphate (lysophosphatidic acid or LPA). Third, the enzyme 1-acyl-sn-glycerol-3-phosphate acyltransferase converts LPA into phosphatidic acid (PA or 1,2-diacyl-sn-glycerol 3-phosphate) by esterifying an acyl-group to the sn-2 position of the glycerol backbone. PA is then transferred to the inner mitochondrial membrane to continue cardiolipin synthesis. Fourth, magnesium-dependent phosphatidate cytidylyltransferase catalyzes the conversion of PA into CDP-diacylglycerol. Fifth, CDP-diacylglycerol--glycerol-3-phosphate 3-phosphatidyltransferase synthesizes phosphatidylglycerophosphate (PGP). Sixth, phosphatidylglycerophosphatase and protein-tyrosine phosphatase dephosphorylates PGP to form phosphatidylglycerol (PG). Last, cardiolipin synthase catalyzes the synthesis of cardiolipin by transferring a phosphatidyl group from a second CDP-diacylglycerol to PG. It requires a divalent metal cation cofactor.

## References
PMID 16678169, PMID 21173190, PMID 22409430, PMID 16460752, PMID 24549054, PMID 7772607, PMID 14702039, PMID 17974005